Peroxisome - Rhodococcus sp. ZPP
KEGG pathway rhzp04146
Organism: Rhodococcus sp. ZPP (Prokaryotes > Bacteria > Actinomycetota > Rhodococcus)
Derived from the reference map by orthology, which does not show that the pathway is active here.
Only part of this genome's gene assignments is listed here.
Class: Cellular Processes > Transport and catabolism

Genes:
- HYG77_27510: NADP-dependent isocitrate dehydrogenase [K00031; EC 1.1.1.42]
- HYG77_25645: CoA transferase [K01796; EC 5.1.99.4]
- nudC (HYG77_20515): NAD+ diphosphatase [K03426; EC 3.6.1.22]
- nudC (HYG77_28230): NAD+ diphosphatase [K03426; EC 3.6.1.22]
